RA5 (SystemsBioinformatics/pub-data), a genome-scale metabolic model of Pseudomonas putida KT2440: subsystems with one or two reactions

Synthesis and degradation of ketone bodies
1. (S)-3-hydroxy-3-methylglutaryl-CoA acetoacetate-lyase (acetyl-CoA-forming) (R01360), EC 4.1.3.4
   (S)-3-Hydroxy-3-methylglutaryl-CoA <-> Acetyl-CoA + Acetoacetate  (system)
   Genes: PP_3540 or PP_3394
2. succinyl-CoA:acetoacetate CoA-transferase (R00410), EC 2.8.3.5
   Succinyl-CoA + Acetoacetate <-> Succinate + Acetoacetyl-CoA  (system)
   Genes: PP_3122 or PP_3123

Microbial metabolism in diverse environments
1. methanol:hydrogen-peroxide oxidoreductase (R00602), EC 1.11.1.6, 1.11.1.7, 1.11.1.21
   Hydrogen peroxide + Methanol <-> 2 H2O + Formaldehyde  (system)
   Genes: PP_0481 or PP_0115 or PP_3668

Dioxin degradation
1. salicylate,NADH:oxygen oxidoreductase (1-hydroxylating, decarboxylating) (R00818), EC 1.14.13.1
   NADH + Oxygen + H+ + Salicylate <-> H2O + NAD+ + CO2 + Catechol  (system)
   Genes: PP_3199

Zeatin biosynthesis
1. delta2-isopentenyl-diphosphate:tRNA isopentenyltransferase (R01122), EC 2.5.1.75
   tRNA + Dimethylallyl diphosphate <-> Diphosphate + tRNA containing 6-isopentenyladenosine  (system)
   Genes: PP_4895

Biosynthesis of amino acids
1. L-histidinol:NAD+ oxidoreductase (R01158), EC 1.1.1.23
   H2O + 2 NAD+ + L-Histidinol -> 2 NADH + 2 H+ + L-Histidine  (system)
   Genes: PP_0966

Carbon metabolism
1. citrate hydroxymutase (R01324), EC 4.2.1.3
   Citrate <-> Isocitrate  (system)
   Genes: PP_2112 or PP_2336 or PP_2339

Retinol metabolism
1. retinol:NAD+ oxidoreductase (R02124), EC 1.1.1.1, 1.1.1.105
   NAD+ + Retinol <-> NADH + H+ + Retinal  (system)
   Genes: PP_1616 or PP_3839 or PP_5210 or PP_2988 or PP_4760 or PP_2962 or PP_0072 or PP_2426 or PP_1720 or PP_2953 or PP_3606

Furfural degradation
1. 2-furoate:CoA ligase (AMP-forming) (R02986), EC 6.2.1.31
   ATP + CoA + 2-Furoate <-> Diphosphate + AMP + 2-Furoyl-CoA  (system)
   Genes: PP_2038

Sphingolipid metabolism
1. Sulfatide sulfohydrolase; (R04856), EC 3.1.6.1, 3.1.6.8
   H2O + Sulfatide -> Sulfate + Galactosylceramide  (system)
   Genes: PP_3352 or PP_0077

Atrazine degradation
1. 4-(Ethylamino)-2-hydroxy-6-(isopropylamino)-1,3,5-triazine ethylaminohydrolase (R05559), EC 3.5.4.43
   H2O + Hydroxyatrazine <-> Ethylamine + N-Isopropylammelide  (system)
   Genes: PP_2584 or PP_3209
2. 4-(ethylamino)-2-hydroxy-6-(isopropylamino)-1,3,5-triazine ethylaminohydrolase (R06966), EC 3.5.4.43
   H2O + 2-Chloro-4-hydroxy-6-amino-1,3,5-triazine <-> Hydrochloric acid + Ammelide  (system)
   Genes: PP_2584 or PP_3209

Glycosphingolipid biosynthesis - globo and isoglobo series
1. R05963_c (R05963), EC 3.2.1.52
   H2O + Globoside (G00094) <-> N-Acetyl-D-galactosamine + Globotriaosylceramide  (system)
   Genes: PP_2145

Biosynthesis of siderophore group nonribosomal peptides
1. isochorismate pyruvate-lyase (salicylate-forming) (R06602), EC 4.2.99.21
   Isochorismate <-> Pyruvate + Salicylate  (system)
   Genes: PP_2170
2. 2,3-dihydroxybenzoate:L-serine ligase (R07644), EC 6.3.2.14
   6 ATP + 3 L-Serine + 3 2,3-Dihydroxybenzoate <-> 6 Diphosphate + 6 AMP + Enterochelin  (system)
   Genes: PP_4243 or PP_4219 or PP_4221 or PP_4220 or PP_2563 or PP_3788 or PP_1183

Tetracycline biosynthesis
1. rxn07132 (R06642), EC 1.1.1.-
   NADPH + H+ + 18-Carbamoyl-3,5,7,9,11,13,15,17-octaoxooctadecanoyl-[acp] <-> NADP+ + C-9 Reduced nonaketamide  (system)
   Genes: PP_3073 or PP_2784

Metabolism of xenobiotics by cytochrome P450
1. Chloral:NAD(P)+ oxidoreductase (R07104), EC 1.2.1.5
   NAD+ + Chloral hydrate -> NADH + H+ + Trichloroacetate  (system)
   Genes: PP_5120
2. trichloroethanol:NAD+ oxidoreductase (R07105), EC 1.1.1.1
   NADH + H+ + Chloral hydrate -> H2O + NAD+ + Trichloroethanol  (system)
   Genes: PP_1616 or PP_3839 or PP_5210 or PP_2988 or PP_4760 or PP_2962 or PP_0072 or PP_2426 or PP_1720 or PP_2953 or PP_3606

Insect hormone biosynthesis
1. farnesal:NAD+ oxidoreductase (R08146), EC 1.2.1.3
   H2O + NAD+ + 2-trans,6-trans-Farnesal -> NADH + H+ + Farnesoic acid  (system)
   Genes: PP_2487 or PP_3646 or PP_1948 or PP_0708 or PP_5372 or PP_2694 or PP_5120 or PP_5258

Biosynthesis of secondary metabolites
1. 2-Oxoglutarate dehydrogenase complex (R08549), EC 1.2.4.2, 1.8.1.4, 2.3.1.61
   NAD+ + CoA + 2-Oxoglutarate -> NADH + CO2 + H+ + Succinyl-CoA  (system)
   Genes: PP_4189 or PP_5366 or PP_4187 or PP_4404 or PP_4188

Primary bile acid biosynthesis
1. 3alpha,7alpha,12alpha-trihydroxy-5beta-cholestan-26-oyl-CoA 25-epimerase (R08734), EC 5.1.99.4
   (25R)-3alpha,7alpha,12alpha-Trihydroxy-5beta-cholestan-26-oyl-CoA <-> (25S)-3alpha,7alpha,12alpha-Trihydroxy-5beta-cholestan-26-oyl-CoA  (system)
   Genes: PP_3393
2. 3alpha,7alpha-dihydroxy-5beta-cholestanoyl-CoA 25-epimerase (R08739), EC 5.1.99.4
   (25R)-3alpha,7alpha-Dihydroxy-5beta-cholestanoyl-CoA <-> (25S)-3alpha,7alpha-Dihydroxy-5beta-cholestanoyl-CoA  (system)
   Genes: PP_3393

Betalain biosynthesis
1. 3,4-dihydroxy-L-phenylalanine:oxygen 4,5-oxidoreductase (decyclizing) (R08836), EC 1.13.11.-
   Oxygen + 3,4-Dihydroxy-L-phenylalanine -> 4,5-seco-Dopa  (system)
   Genes: PP_1869

Biosynthesis of enediyne antibiotics
1. 2-hydroxy-5-methyl-1-naphthoate,hydrogen-donor:oxygen oxidoreductase (7-hydroxylating) (R10796), EC 1.14.99.49
   Oxygen + Reduced acceptor + 2-Hydroxy-5-methyl-1-naphthoate <-> H2O + Acceptor + 2,7-Dihydroxy-5-methyl-1-naphthoate  (system)
   Genes: PP_1955
2. (S)-beta-tyrosine:[peptidyl-carrier protein] ligase (AMP-forming) (R11367), EC 6.2.1.-
   ATP + Peptidyl-carrier protein + (S)-beta-Tyrosine <-> Diphosphate + AMP + (S)-beta-Tyrosyl-[pcp]  (system)
   Genes: PP_4243 or PP_4219 or PP_4221 or PP_4220

Biosynthesis of antibiotics
1. L-dihydroanticapsin:NAD+ oxidoreductase (R10917), EC 1.1.1.385
   NAD+ + L-Dihydroanticapsin <-> NADH + H+ + L-Anticapsin  (system)
   Genes: PP_2783 or PP_1946 or PP_1953 or PP_1852 or PP_3926 or PP_3073 or PP_2784 or PP_1817 or PP_2794 or PP_2002 or PP_1951 or PP_2214 or PP_2503 or PP_1708 or PP_1745 or PP_3972 or PP_1274 or PP_2737 or PP_2711 or PP_0429
2. R11067
   NADH + H+ + (3E)-3-[(1R,5R,6S)-5-Hydroxy-7-oxabicyclo[4.1.0]heptan-2-ylidene]-2-oxopropanoate <-> NAD+ + 3-[(1R,2S,5R,6S)-5-Hydroxy-7-oxabicyclo[4.1.0]heptan-2-yl]-2-oxopropanoate  (system)
   Genes: PP_2540

D-Arginine and D-ornithine metabolism
1. D-arginine:acceptor oxidoreductase (deaminating) (R11018), EC 1.4.99.6
   H2O + Acceptor + D-Arginine <-> Ammonia + Reduced acceptor + 5-Guanidino-2-oxopentanoate  (system)
   Genes: PP_2246